# Microbial metabolism in diverse environments - Mycobacterium paraterrae (part 3 of 3)
KEGG pathway mpaa01120
Organism: Mycobacterium paraterrae (Prokaryotes > Bacteria > Actinomycetota > Mycobacterium)
Genes are placed on KEGG's reference pathway by orthology. The organism may not use every step.

Further reactions:
- Cyclohexanone <=> epsilon-Caprolactone. Cyclohexanone + Oxygen + NADPH + H+ <=> epsilon-Caprolactone + NADP+ + H2O (R02231, EC 1.14.13.22). Catalysed by cyclohexanone monooxygenase: MKK62_01585, MKK62_23385, MKK62_23910, MKK62_25455.
- epsilon-Caprolactone <=> 6-Hydroxyhexanoic acid. epsilon-Caprolactone + H2O <=> 6-Hydroxyhexanoic acid (R03751, EC 3.1.1.17, 3.1.1.83). Catalysed by gluconolactonase: MKK62_25755; epsilon-lactone hydrolase: MKK62_01580, MKK62_10880, MKK62_15685.
- N-Succinyl-LL-2,6-diaminoheptanedioate <=> LL-2,6-Diaminoheptanedioate. N-Succinyl-LL-2,6-diaminoheptanedioate + H2O <=> Succinate + LL-2,6-Diaminoheptanedioate (R02734, EC 3.5.1.18). Catalysed by succinyl-diaminopimelate desuccinylase: dapE (MKK62_06330).
- LL-2,6-Diaminoheptanedioate <=> meso-2,6-Diaminoheptanedioate (R02735, EC 5.1.1.7). Catalysed by diaminopimelate epimerase: dapF (MKK62_15310).
- meso-2,6-Diaminoheptanedioate <=> L-Lysine. meso-2,6-Diaminoheptanedioate <=> L-Lysine + CO2 (R00451, EC 4.1.1.20). Catalysed by diaminopimelate decarboxylase: lysA (MKK62_07215).
- L-Fuculose 1-phosphate <=> (S)-Lactaldehyde + Glycerone phosphate. L-Fuculose 1-phosphate <=> Glycerone phosphate + (S)-Lactaldehyde (R02262, EC 4.1.2.17). Catalysed by L-fuculose-phosphate aldolase: MKK62_19890.
- 2-Hydroxycyclohexan-1-one <=> 1-Oxa-2-oxo-3-hydroxycycloheptane. NADPH + 2-Hydroxycyclohexan-1-one + H+ + Oxygen <=> NADP+ + 1-Oxa-2-oxo-3-hydroxycycloheptane + H2O (R06622, EC 1.14.13.22). Catalysed by cyclohexanone monooxygenase: MKK62_01585, MKK62_23385, MKK62_23910, MKK62_25455.
- 2-Carboxy-2,5-dihydro-5-oxofuran-2-acetate <=> 2-Oxo-2,3-dihydrofuran-5-acetate. 2-Carboxy-2,5-dihydro-5-oxofuran-2-acetate <=> 2-Oxo-2,3-dihydrofuran-5-acetate + CO2 (R03470, EC 4.1.1.44). Catalysed by 4-carboxymuconolactone decarboxylase: MKK62_03050, MKK62_03750.
- D-Allose 6-phosphate <=> D-Allulose 6-phosphate (R09030, EC 5.3.1.6). Catalysed by ribose 5-phosphate isomerase B: MKK62_08220.
- 3-Hydroxy-3-(4-methylpent-3-en-1-yl)glutaryl-CoA <=> 7-Methyl-3-oxo-6-octenoyl-CoA. 3-Hydroxy-3-(4-methylpent-3-en-1-yl)glutaryl-CoA <=> 7-Methyl-3-oxo-6-octenoyl-CoA + Acetate (R08090, EC 4.1.3.4). Catalysed by hydroxymethylglutaryl-CoA lyase: MKK62_17555.
- 7-Methyl-3-oxo-6-octenoyl-CoA <=> 5-Methylhex-4-enoyl-CoA + Acetyl-CoA. 7-Methyl-3-oxo-6-octenoyl-CoA + CoA <=> 5-Methylhex-4-enoyl-CoA + Acetyl-CoA (R08091, EC 2.3.1.16). Catalysed by acetyl-CoA acyltransferase: MKK62_02470, MKK62_02555, MKK62_03780, MKK62_05950, MKK62_07685, MKK62_15710, MKK62_22600.
- (2E)-5-Methylhexa-2,4-dienoyl-CoA <=> 3-Hydroxy-5-methylhex-4-enoyl-CoA. (2E)-5-Methylhexa-2,4-dienoyl-CoA + H2O <=> 3-Hydroxy-5-methylhex-4-enoyl-CoA (R08093, EC 4.2.1.17). Catalysed by enoyl-CoA hydratase: MKK62_05530, MKK62_08115, MKK62_13755, MKK62_16910; 3-hydroxyacyl-CoA dehydrogenase / enoyl-CoA hydratase / 3-hydroxybutyryl-CoA epimerase: MKK62_04095.
- 3-Hydroxy-5-methylhex-4-enoyl-CoA <=> 5-Methyl-3-oxo-4-hexenoyl-CoA. 3-Hydroxy-5-methylhex-4-enoyl-CoA + NAD+ <=> 5-Methyl-3-oxo-4-hexenoyl-CoA + NADH + H+ (R08094, EC 1.1.1.35). Catalysed by 3-hydroxyacyl-CoA dehydrogenase / enoyl-CoA hydratase / 3-hydroxybutyryl-CoA epimerase: MKK62_04095.
- 5-Methyl-3-oxo-4-hexenoyl-CoA <=> 3-Methylcrotonyl-CoA. 5-Methyl-3-oxo-4-hexenoyl-CoA + CoA <=> 3-Methylcrotonyl-CoA + Acetyl-CoA (R08095, EC 2.3.1.16). Catalysed by acetyl-CoA acyltransferase: MKK62_02470, MKK62_02555, MKK62_03780, MKK62_05950, MKK62_07685, MKK62_15710, MKK62_22600.
- 4-Hydroxyphenylglyoxylate <=> 4-Hydroxybenzaldehyde. 4-Hydroxyphenylglyoxylate <=> 4-Hydroxybenzaldehyde + CO2 (R02672, EC 4.1.1.7). Catalysed by benzoylformate decarboxylase: mdlC (MKK62_18910), mdlC (MKK62_20595).
- O-Phospho-L-serine <=> 3-Phosphonooxypyruvate. O-Phospho-L-serine + 2-Oxoglutarate <=> 3-Phosphonooxypyruvate + L-Glutamate (R04173, EC 2.6.1.52). Catalysed by phosphoserine aminotransferase: serC (MKK62_04230).
- 2,3,4,5-Tetrahydrodipicolinate <=> (2S,4S)-4-Hydroxy-2,3,4,5-tetrahydrodipicolinate. 2,3,4,5-Tetrahydrodipicolinate + NAD+ + H2O <=> (2S,4S)-4-Hydroxy-2,3,4,5-tetrahydrodipicolinate + NADH + H+ (R04198, EC 1.17.1.8). Catalysed by 4-hydroxy-tetrahydrodipicolinate reductase: MKK62_09900, dapB (MKK62_15600).
- 2,3,4,5-Tetrahydrodipicolinate <=> (2S,4S)-4-Hydroxy-2,3,4,5-tetrahydrodipicolinate. 2,3,4,5-Tetrahydrodipicolinate + NADP+ + H2O <=> (2S,4S)-4-Hydroxy-2,3,4,5-tetrahydrodipicolinate + NADPH + H+ (R04199, EC 1.17.1.8). Catalysed by 4-hydroxy-tetrahydrodipicolinate reductase: MKK62_09900, dapB.
- Protoanemonin <=> cis-Acetylacrylate. Protoanemonin + H2O <=> cis-Acetylacrylate (R05510, EC 3.1.1.45). Catalysed by carboxymethylenebutenolidase: MKK62_12550, MKK62_13175, MKK62_15500.
- 2,3,4,5-Tetrahydrodipicolinate <=> N-Succinyl-2-L-amino-6-oxoheptanedioate. Succinyl-CoA + 2,3,4,5-Tetrahydrodipicolinate + H2O <=> CoA + N-Succinyl-2-L-amino-6-oxoheptanedioate (R04365, EC 2.3.1.117). Catalysed by 2,3,4,5-tetrahydropyridine-2,6-dicarboxylate N-succinyltransferase: dapD (MKK62_06325).
- N-Succinyl-LL-2,6-diaminoheptanedioate <=> N-Succinyl-2-L-amino-6-oxoheptanedioate. N-Succinyl-LL-2,6-diaminoheptanedioate + 2-Oxoglutarate <=> N-Succinyl-2-L-amino-6-oxoheptanedioate + L-Glutamate (R04475, EC 2.6.1.17). Catalysed by acetylornithine/N-succinyldiaminopimelate aminotransferase: MKK62_11620; N-succinyldiaminopimelate aminotransferase: MKK62_04085.
- cis-4-Carboxymethylenebut-2-en-4-olide <=> 2-Maleylacetate. cis-4-Carboxymethylenebut-2-en-4-olide + H2O <=> 2-Maleylacetate (R03893, EC 3.1.1.45). Catalysed by carboxymethylenebutenolidase: MKK62_12550, MKK62_13175, MKK62_15500.
- Parathion <=> Paraoxon. Parathion + [Reduced NADPH---hemoprotein reductase] + Oxygen <=> Paraoxon + [Oxidized NADPH---hemoprotein reductase] + Sulfur + H2O (R05259, EC 1.14.14.1). Catalysed by cytochrome P450 / NADPH-cytochrome P450 reductase: MKK62_08335.
- 1,2-Dichloroethane <=> 2-Chloroethanol. 1,2-Dichloroethane + H2O <=> 2-Chloroethanol + Hydrochloric acid (R05284, EC 3.8.1.5). Catalysed by haloalkane dehalogenase: MKK62_00890.
- Chloroacetaldehyde <=> Chloroacetic acid. Chloroacetaldehyde + NAD+ + H2O <=> Chloroacetic acid + NADH + H+ (R05286, EC 1.2.1.3). Catalysed by aldehyde dehydrogenase (NAD+): MKK62_03035, MKK62_03920, MKK62_07530, MKK62_07965, MKK62_09395, MKK62_09580, MKK62_23075, MKK62_23535, MKK62_23890, MKK62_25490.
- Chloroacetic acid <=> Glycolate. Chloroacetic acid + H2O <=> Glycolate + Hydrochloric acid (R05287, EC 3.8.1.2). Catalysed by 2-haloacid dehalogenase: MKK62_03195.
- trans-1,3-Dichloropropene <=> trans-3-Chloro-2-propene-1-ol. trans-1,3-Dichloropropene + H2O <=> trans-3-Chloro-2-propene-1-ol + Hydrochloric acid (R05367, EC 3.8.1.5). Catalysed by haloalkane dehalogenase: MKK62_00890.
- trans-3-Chloro-2-propene-1-ol <=> trans-3-Chloroallyl aldehyde. trans-3-Chloro-2-propene-1-ol + NAD+ <=> trans-3-Chloroallyl aldehyde + NADH + H+ (R05233, EC 1.1.1.1). Catalysed by alcohol dehydrogenase: MKK62_01570, MKK62_10760; S-(hydroxymethyl)glutathione dehydrogenase / alcohol dehydrogenase: MKK62_03000; alcohol dehydrogenase, propanol-preferring: MKK62_12345, MKK62_13475.
- trans-3-Chloroallyl aldehyde <=> trans-3-Chloroacrylic acid. trans-3-Chloroallyl aldehyde + H2O <=> trans-3-Chloroacrylic acid + 2 H+ (R05237, EC 1.2.1.3). Catalysed by aldehyde dehydrogenase (NAD+): MKK62_03035, MKK62_03920, MKK62_07530, MKK62_07965, MKK62_09395, MKK62_09580, MKK62_23075, MKK62_23535, MKK62_23890, MKK62_25490.
- cis-1,3-Dichloropropene <=> cis-3-Chloro-2-propene-1-ol. cis-1,3-Dichloropropene + H2O <=> cis-3-Chloro-2-propene-1-ol + Hydrochloric acid (R05368, EC 3.8.1.5). Catalysed by haloalkane dehalogenase: MKK62_00890.
- cis-3-Chloro-2-propene-1-ol <=> cis-3-Chloroallyl aldehyde. cis-3-Chloro-2-propene-1-ol + NAD+ <=> cis-3-Chloroallyl aldehyde + NADH + H+ (R05234, EC 1.1.1.1). Catalysed by alcohol dehydrogenase: MKK62_01570, MKK62_10760; S-(hydroxymethyl)glutathione dehydrogenase / alcohol dehydrogenase: MKK62_03000; alcohol dehydrogenase, propanol-preferring: MKK62_12345, MKK62_13475.
- cis-3-Chloroallyl aldehyde <=> cis-3-Chloroacrylic acid. cis-3-Chloroallyl aldehyde + H2O <=> cis-3-Chloroacrylic acid + 2 H+ (R05238, EC 1.2.1.3). Catalysed by aldehyde dehydrogenase (NAD+): MKK62_03035, MKK62_03920, MKK62_07530, MKK62_07965, MKK62_09395, MKK62_09580, MKK62_23075, MKK62_23535, MKK62_23890, MKK62_25490.
- 1,3,4,6-Tetrachloro-1,4-cyclohexadiene <=> 2,4,5-Trichloro-2,5-cyclohexadiene-1-ol. 1,3,4,6-Tetrachloro-1,4-cyclohexadiene + H2O <=> 2,4,5-Trichloro-2,5-cyclohexadiene-1-ol + Hydrochloric acid (R05369, EC 3.8.1.5). Catalysed by haloalkane dehalogenase: MKK62_00890.
- 2,4,5-Trichloro-2,5-cyclohexadiene-1-ol <=> 2,5-Dichloro-2,5-cyclohexadiene-1,4-diol. 2,4,5-Trichloro-2,5-cyclohexadiene-1-ol + H2O <=> 2,5-Dichloro-2,5-cyclohexadiene-1,4-diol + Hydrochloric acid (R05370, EC 3.8.1.5). Catalysed by haloalkane dehalogenase: MKK62_00890.
- Hydroxylaminobenzene <=> 2-Aminophenol. 2-Aminophenol <=> Hydroxylaminobenzene (R05383, EC 5.4.4.1). Catalysed by (hydroxyamino)benzene mutase: MKK62_19400.
- Phenylacetaldehyde <=> Phenylacetic acid. Phenylacetaldehyde + NAD+ + H2O <=> Phenylacetic acid + NADH + H+ (R02536, EC 1.2.1.39). Catalysed by phenylacetaldehyde dehydrogenase: MKK62_24445.
- Benzoylacetyl-CoA <=> Benzoyl-CoA. Benzoylacetyl-CoA + CoA <=> Benzoyl-CoA + Acetyl-CoA (R05506, EC 2.3.1.16). Catalysed by acetyl-CoA acyltransferase: MKK62_02470, MKK62_02555, MKK62_03780, MKK62_05950, MKK62_07685, MKK62_15710, MKK62_22600.
- 3-(2,3-Dihydroxyphenyl)propanoate <=> 2-Hydroxy-6-oxonona-2,4-diene-1,9-dioate. 3-(2,3-Dihydroxyphenyl)propanoate + Oxygen <=> 2-Hydroxy-6-oxonona-2,4-diene-1,9-dioate (R04376, EC 1.13.11.16). Catalysed by 2,3-dihydroxyphenylpropionate 1,2-dioxygenase: MKK62_03600.
- 3-(3-Hydroxyphenyl)propanoic acid <=> 3-(2,3-Dihydroxyphenyl)propanoate. 3-(3-Hydroxyphenyl)propanoic acid + Oxygen + NADH + H+ <=> 3-(2,3-Dihydroxyphenyl)propanoate + H2O + NAD+ (R06786, EC 1.14.13.127). Catalysed by 3-(3-hydroxy-phenyl)propionate hydroxylase: MKK62_03595, MKK62_17495, MKK62_25035.
- Phenylpropanoate <=> cis-3-(Carboxy-ethyl)-3,5-cyclo-hexadiene-1,2-diol. Phenylpropanoate + Oxygen + NADH + H+ <=> cis-3-(Carboxy-ethyl)-3,5-cyclo-hexadiene-1,2-diol + NAD+ (R06782, EC 1.14.12.19). Catalysed by 3-phenylpropionate/trans-cinnamate dioxygenase ferredoxin reductase component: MKK62_01680, MKK62_10810, MKK62_12375.
- cis-2-Chloro-4-carboxymethylenebut-2-en-1,4-olide <=> 2-Chloromaleylacetate. cis-2-Chloro-4-carboxymethylenebut-2-en-1,4-olide + H2O <=> 2-Chloromaleylacetate (R05511, EC 3.1.1.45). Catalysed by carboxymethylenebutenolidase: MKK62_12550, MKK62_13175, MKK62_15500.
- trans-4-Carboxymethylenebut-2-en-4-olide <=> 2-Maleylacetate. trans-4-Carboxymethylenebut-2-en-4-olide + H2O <=> 2-Maleylacetate (R06838, EC 3.1.1.45). Catalysed by carboxymethylenebutenolidase: MKK62_12550, MKK62_13175, MKK62_15500.
- (4S,7R)-4-Isopropenyl-7-methyl-2-oxo-oxepanone <=> (3S)-6-Hydroxy-3-isopropenyl-heptanoate. (4S,7R)-4-Isopropenyl-7-methyl-2-oxo-oxepanone + H2O <=> (3S)-6-Hydroxy-3-isopropenyl-heptanoate (R06392, EC 3.1.1.83). Catalysed by epsilon-lactone hydrolase: MKK62_01580, MKK62_10880, MKK62_15685.
- (R)-Limonene <=> Limonene-1,2-epoxide. (R)-Limonene + NADH + Oxygen + H+ <=> Limonene-1,2-epoxide + NAD+ + H2O (R06398, EC 1.14.13.107). Catalysed by limonene 1,2-monooxygenase: MKK62_02170, MKK62_12710.
- Limonene-1,2-epoxide <=> Limonene-1,2-diol. Limonene-1,2-epoxide + H2O <=> Limonene-1,2-diol (R05784, EC 3.3.2.8). Catalysed by limonene-1,2-epoxide hydrolase: MKK62_15380.
- 2,5-Dichloro-carboxymethylenebut-2-en-4-olide <=> 2,5-Dichloro-4-oxohex-2-enedioate. 2,5-Dichloro-carboxymethylenebut-2-en-4-olide + H2O <=> 2,5-Dichloro-4-oxohex-2-enedioate (R06835, EC 3.1.1.45). Catalysed by carboxymethylenebutenolidase: MKK62_12550, MKK62_13175, MKK62_15500.
- 4'-Hydroxyacetophenone <=> 4-Hydroxyphenyl acetate. 4'-Hydroxyacetophenone + NADPH + H+ + Oxygen <=> 4-Hydroxyphenyl acetate + NADP+ + H2O (R06892, EC 1.14.13.84). Catalysed by 4-hydroxyacetophenone monooxygenase: MKK62_19500, MKK62_25885.
- 1-Hydroxymethylnaphthalene <=> 1-Naphthaldehyde. 1-Hydroxymethylnaphthalene + NAD+ <=> 1-Naphthaldehyde + NADH + H+ (R06917, EC 1.1.1.1). Catalysed by alcohol dehydrogenase: MKK62_01570, MKK62_10760; S-(hydroxymethyl)glutathione dehydrogenase / alcohol dehydrogenase: MKK62_03000; alcohol dehydrogenase, propanol-preferring: MKK62_12345, MKK62_13475.
- (2-Naphthyl)methanol <=> 2-Naphthaldehyde. (2-Naphthyl)methanol + NAD+ <=> 2-Naphthaldehyde + NADH + H+ (R06927, EC 1.1.1.1). Catalysed by alcohol dehydrogenase: MKK62_01570, MKK62_10760; S-(hydroxymethyl)glutathione dehydrogenase / alcohol dehydrogenase: MKK62_03000; alcohol dehydrogenase, propanol-preferring: MKK62_12345, MKK62_13475.
- 2-Phenylacetamide <=> Phenylacetic acid. 2-Phenylacetamide + H2O <=> Phenylacetic acid + Ammonia (R02540, EC 3.5.1.4). Catalysed by amidase: MKK62_07045, MKK62_09010, MKK62_16100.
- alpha-Oxo-benzeneacetic acid <=> Benzaldehyde. alpha-Oxo-benzeneacetic acid <=> Benzaldehyde + CO2 (R01764, EC 4.1.1.7). Catalysed by benzoylformate decarboxylase: mdlC.
- beta-1,2,3,4,5,6-Hexachlorocyclohexane <=> beta-2,3,4,5,6-Pentachlorocyclohexanol. beta-1,2,3,4,5,6-Hexachlorocyclohexane + H2O <=> beta-2,3,4,5,6-Pentachlorocyclohexanol + Hydrochloric acid (R07669, EC 3.8.1.5). Catalysed by haloalkane dehalogenase: MKK62_00890.
- beta-2,3,4,5,6-Pentachlorocyclohexanol <=> beta-2,3,5,6-Tetrachloro-1,4-cyclohexanediol. beta-2,3,4,5,6-Pentachlorocyclohexanol + H2O <=> beta-2,3,5,6-Tetrachloro-1,4-cyclohexanediol + Hydrochloric acid (R07670, EC 3.8.1.5). Catalysed by haloalkane dehalogenase: MKK62_00890.
- Thiobenzamide <=> Thiobenzamide S-oxide. Thiobenzamide + Oxygen + NADPH + H+ <=> Thiobenzamide S-oxide + NADP+ + H2O (R07836, EC 1.14.13.-). Catalysed by monooxygenase: MKK62_00245.
- Thiobenzamide S-oxide <=> Thiobenzamide S,S-dioxide. Thiobenzamide S-oxide + NADPH + H+ + Oxygen <=> Thiobenzamide S,S-dioxide + NADP+ + H2O (R07837, EC 1.14.13.-). Catalysed by monooxygenase: MKK62_00245.
- Benzamide <=> Benzoate. Benzamide + H2O <=> Benzoate + Ammonia (R05590, EC 3.5.1.4). Catalysed by amidase: MKK62_07045, MKK62_09010, MKK62_16100.
- 2,4-Diamino-6-nitrotoluene <=> 4-Acetamido-2-amino-6-nitrotoluene. 2,4-Diamino-6-nitrotoluene + Acetyl-CoA <=> 4-Acetamido-2-amino-6-nitrotoluene + CoA (R08036, EC 2.3.1.5). Catalysed by arylamine N-acetyltransferase: MKK62_02425.
- Links (R)-(+)-Citronellal and Citronellate. (R)-(+)-Citronellal + NAD+ + H2O <=> Citronellate + NADH + H+ (R08087, EC 1.2.1.-). Catalysed by citronellol/citronellal dehydrogenase: MKK62_18400, MKK62_23980.
- Links (S)-(-)-Citronellal and Citronellate. (S)-(-)-Citronellal + NAD+ + H2O <=> Citronellate + NADH + H+ (R08096, EC 1.2.1.-). Catalysed by citronellol/citronellal dehydrogenase: MKK62_18400, MKK62_23980.
- 5-Fluoromuconolactone <=> 2-Maleylacetate. 5-Fluoromuconolactone + H2O <=> 2-Maleylacetate + Hydrofluoric acid (R08120, EC 3.1.1.45). Catalysed by carboxymethylenebutenolidase: MKK62_12550, MKK62_13175, MKK62_15500.
- 4-Fluoromuconolactone <=> 2-Maleylacetate. 4-Fluoromuconolactone + H2O <=> 2-Maleylacetate + Hydrofluoric acid (R08121, EC 3.1.1.45). Catalysed by carboxymethylenebutenolidase: MKK62_12550, MKK62_13175, MKK62_15500.
- 2,3,5-Trichlorodienelactone <=> 2,3,5-Trichloromaleylacetate. 2,3,5-Trichlorodienelactone + H2O <=> 2,3,5-Trichloromaleylacetate (R09136, EC 3.1.1.45). Catalysed by carboxymethylenebutenolidase: MKK62_12550, MKK62_13175, MKK62_15500.
- 3-Chloro-2-methyldienelactone <=> 3-Chloro-2-methylmaleylacetate. 3-Chloro-2-methyldienelactone + H2O <=> 3-Chloro-2-methylmaleylacetate (R09220, EC 3.1.1.45). Catalysed by carboxymethylenebutenolidase: MKK62_12550, MKK62_13175, MKK62_15500.
- 2-Chloro-5-methyl-cis-dienelactone <=> 2-Chloro-5-methylmaleylacetate. 2-Chloro-5-methyl-cis-dienelactone + H2O <=> 2-Chloro-5-methylmaleylacetate (R09222, EC 3.1.1.45). Catalysed by carboxymethylenebutenolidase: MKK62_12550, MKK62_13175, MKK62_15500.
- (S)-Limonene <=> (4S)-Limonene-1,2-epoxide. (S)-Limonene + NADH + H+ + Oxygen <=> (4S)-Limonene-1,2-epoxide + NAD+ + H2O (R09385, EC 1.14.13.107). Catalysed by limonene 1,2-monooxygenase: MKK62_02170, MKK62_12710.
- (4S)-Limonene-1,2-epoxide <=> (1R,2R,4S)-Limonene-1,2-diol. (4S)-Limonene-1,2-epoxide + H2O <=> (1R,2R,4S)-Limonene-1,2-diol (R09387, EC 3.3.2.8). Catalysed by limonene-1,2-epoxide hydrolase: MKK62_15380.
- (S)-Limonene <=> (4S)-Limonene-1,2-epoxide. (S)-Limonene + NADPH + Oxygen + H+ <=> (4S)-Limonene-1,2-epoxide + NADP+ + H2O (R09389, EC 1.14.13.107). Catalysed by limonene 1,2-monooxygenase: MKK62_02170, MKK62_12710.
- (R)-Limonene <=> Limonene-1,2-epoxide. (R)-Limonene + NADPH + Oxygen + H+ <=> Limonene-1,2-epoxide + NADP+ + H2O (R09393, EC 1.14.13.107). Catalysed by limonene 1,2-monooxygenase: MKK62_02170, MKK62_12710.
- Cholesterol <=> Cholest-4-en-3-one. Cholesterol + NAD+ <=> Cholest-4-en-3-one + NADH + H+ (R09920, EC 1.1.1.145, 5.3.3.1). Catalysed by 3beta-hydroxy-Delta5-steroid dehydrogenase / steroid Delta-isomerase: MKK62_05735.
- 5-Androstene-3,17-dione <=> Androstenedione (R09955, EC 5.3.3.1). Catalysed by steroid Delta-isomerase: MKK62_02655, MKK62_02995, MKK62_05630, MKK62_25440.
- Links beta-Citronellol and (R)-(+)-Citronellal. beta-Citronellol + NAD+ <=> (R)-(+)-Citronellal + NADH + H+ (R10125, EC 1.1.1.-). Catalysed by citronellol/citronellal dehydrogenase: MKK62_18400, MKK62_23980.
- Links (-)-Citronellol and (S)-(-)-Citronellal. (-)-Citronellol + NAD+ <=> (S)-(-)-Citronellal + NADH + H+ (R10126, EC 1.1.1.-). Catalysed by citronellol/citronellal dehydrogenase: MKK62_18400, MKK62_23980.
- Methanesulfonic acid <=> Sulfite. Methanesulfonic acid + Reduced FMN + Oxygen <=> FMN + Sulfite + H2O + Formaldehyde (R10206, EC 1.14.14.34, 1.14.14.5). Catalysed by alkanesulfonate monooxygenase: MKK62_20925, MKK62_26145.
- 3,24-Dioxocholest-4-en-26-oyl-CoA <=> 3-Oxochol-4-en-24-oyl-CoA. 3,24-Dioxocholest-4-en-26-oyl-CoA + CoA <=> 3-Oxochol-4-en-24-oyl-CoA + Propanoyl-CoA (R13467, EC 2.3.1.16). Catalysed by acetyl-CoA acyltransferase: MKK62_02470, MKK62_02555, MKK62_03780, MKK62_05950, MKK62_07685, MKK62_15710, MKK62_22600.
- 3-Oxochol-4-en-24-oyl-CoA <=> 3-Oxochol-4,22-dien-24-oyl-CoA. 3-Oxochol-4-en-24-oyl-CoA + Acceptor <=> 3-Oxochol-4,22-dien-24-oyl-CoA + Reduced acceptor (R13468, EC 1.3.99.-). Catalysed by 3-oxochol-4-en-24-oyl-CoA dehydrogenase: MKK62_02360.
- (22S)-Hydroxy-3-oxochol-4-en-24-oyl-CoA <=> 3,22-Dioxochol-4-en-24-oyl-CoA. (22S)-Hydroxy-3-oxochol-4-en-24-oyl-CoA + NAD+ <=> 3,22-Dioxochol-4-en-24-oyl-CoA + NADH + H+ (R13470, EC 1.1.1.-). Catalysed by (22S)-hydroxy-3-oxochol-4-en-24-oyl-CoA dehydrogenase: MKK62_02740.
- 3,22-Dioxochol-4-en-24-oyl-CoA <=> 3-Oxopregnene-20-carboxyl-CoA. 3,22-Dioxochol-4-en-24-oyl-CoA + CoA <=> 3-Oxopregnene-20-carboxyl-CoA + Acetyl-CoA (R13471, EC 2.3.1.16). Catalysed by acetyl-CoA acyltransferase: MKK62_02470, MKK62_02555, MKK62_03780, MKK62_05950, MKK62_07685, MKK62_15710, MKK62_22600.
- 3-Oxo-4,17-pregnadiene-20-carboxyl-CoA <=> 17-Hydroxy-3-oxo-4-pregnene-20-carboxyl-CoA. 3-Oxo-4,17-pregnadiene-20-carboxyl-CoA + H2O <=> 17-Hydroxy-3-oxo-4-pregnene-20-carboxyl-CoA (R13473, EC 4.2.1.-). Catalysed by 3-oxo-4,17-pregnadiene-20-carboxyl-CoA hydratase alpha subunit: MKK62_02575; 3-oxo-4,17-pregnadiene-20-carboxyl-CoA hydratase beta subunit: MKK62_02580.
- 17-Hydroxy-3-oxo-4-pregnene-20-carboxyl-CoA <=> Androstenedione. 17-Hydroxy-3-oxo-4-pregnene-20-carboxyl-CoA <=> Androstenedione + Propanoyl-CoA (R13474, EC 4.1.3.-). Catalysed by 17-hydroxy-3-oxo-4-pregnene-20-carboxyl-CoA lyase: MKK62_02585.
- (2E)-3-[(3aS,4S,5R,7aS)-5-Hydroxy-7a-methyl-1-oxooctahydro-1H-inden-4-yl]prop-2-enoyl-CoA <=> 3-[(3aS,4S,5R,7aS)-5-Hydroxy-7a-methyl-1-oxooctahydro-1H-inden-4-yl]-3-hydroxypropanoyl-CoA. (2E)-3-[(3aS,4S,5R,7aS)-5-Hydroxy-7a-methyl-1-oxooctahydro-1H-inden-4-yl]prop-2-enoyl-CoA + H2O <=> 3-[(3aS,4S,5R,7aS)-5-Hydroxy-7a-methyl-1-oxooctahydro-1H-inden-4-yl]-3-hydroxypropanoyl-CoA (R13477, EC 4.2.1.-). Catalysed by enoyl-CoA hydratase: MKK62_09590, MKK62_23790.
- 3-[(3aS,4S,5R,7aS)-5-Hydroxy-7a-methyl-1-oxooctahydro-1H-inden-4-yl]-3-oxopropanoyl-CoA <=> (3aS,4S,5R,7aS)-5-Hydroxy-7a-methyl-1-oxooctahydro-1H-indene-4-carboxyl-CoA + Acetyl-CoA. 3-[(3aS,4S,5R,7aS)-5-Hydroxy-7a-methyl-1-oxooctahydro-1H-inden-4-yl]-3-oxopropanoyl-CoA + CoA <=> (3aS,4S,5R,7aS)-5-Hydroxy-7a-methyl-1-oxooctahydro-1H-indene-4-carboxyl-CoA + Acetyl-CoA (R13479, EC 2.3.1.16). Catalysed by acetyl-CoA acyltransferase: MKK62_02470, MKK62_02555, MKK62_03780, MKK62_05950, MKK62_07685, MKK62_15710, MKK62_22600.
- (3aS,4S,5R,7aS)-5-Hydroxy-7a-methyl-1-oxooctahydro-1H-indene-4-carboxyl-CoA <=> (7aS)-7a-Methyl-1,5-dioxo-2,3,5,6,7,7a-hexahydro-1H-indene-4-carboxyl-CoA (R13480). Catalysed by hydroxylacyl dehydrogenase: MKK62_02460; acyl-CoA dehydrogenase: MKK62_02500.
- (3R)-2-(2-carboxyethyl)-3-methyl-6-oxocyclohex-1-ene-1-carboxyl-CoA <=> 9-Carboxy-6-methyl-3,7-dioxononanoyl-CoA. (3R)-2-(2-carboxyethyl)-3-methyl-6-oxocyclohex-1-ene-1-carboxyl-CoA + H2O <=> 9-Carboxy-6-methyl-3,7-dioxononanoyl-CoA (R13482, EC 4.1.-.-). Catalysed by COCHEA-CoA hydrolase alpha subunit: MKK62_02510; COCHEA-CoA hydrolase beta subunit: MKK62_02505.
- 9-Carboxy-6-methyl-3,7-dioxononanoyl-CoA <=> 7-Carboxy-4-methyl-5-oxoheptanoyl-CoA. 9-Carboxy-6-methyl-3,7-dioxononanoyl-CoA + CoA <=> 7-Carboxy-4-methyl-5-oxoheptanoyl-CoA + Acetyl-CoA (R13483, EC 2.3.1.16). Catalysed by acetyl-CoA acyltransferase: MKK62_02470, MKK62_02555, MKK62_03780, MKK62_05950, MKK62_07685, MKK62_15710, MKK62_22600.

Other genes on the map:
- MKK62_04055: CoA transferase [K01796; EC 5.1.99.4]
- MKK62_05990: CoA transferase [K01796; EC 5.1.99.4]
- MKK62_23965: CoA transferase [K01796; EC 5.1.99.4]
- MKK62_01670: 2Fe-2S iron-sulfur cluster-binding protein [K04755]
- MKK62_10800: 2Fe-2S iron-sulfur cluster-binding protein [K04755]
- MKK62_02570: acyl-CoA dehydrogenase family protein [K22822; EC 1.3.99.-]
- MKK62_02595: MaoC/PaaZ C-terminal domain-containing protein [K28218; EC 4.2.1.-]
- MKK62_02435: acyl-CoA/acyl-ACP dehydrogenase [K28221; EC 1.3.99.-]
- MKK62_02455: acyl-CoA dehydrogenase family protein [K28222; EC 1.3.99.-]
- MKK62_02525: SDR family oxidoreductase [K28225; EC 1.1.-.-]
- MKK62_02515: enoyl-CoA hydratase family protein [K28227; EC 4.1.-.-]
- MKK62_02445: acyl-CoA dehydrogenase family protein [K28230; EC 1.3.99.-]
- MKK62_02440: acyl-CoA/acyl-ACP dehydrogenase [K28231; EC 1.3.99.-]
- MKK62_02810: enoyl-CoA hydratase [K28232; EC 4.2.1.-]
- MKK62_09800: enoyl-CoA hydratase [K28232; EC 4.2.1.-]

Modules complete in this genome:
- Pentose phosphate pathway (Pentose phosphate cycle) (M00004)
- Pentose phosphate pathway, oxidative phase, glucose-6P => ribulose-5P (M00006)
- Pentose phosphate pathway, non-oxidative phase, fructose-6P => ribose-5P (M00007)
- Assimilatory sulfate reduction, sulfate => H2S (M00176)
- Trans-cinnamate degradation, trans-cinnamate => acetyl-CoA (M00545)
- Phosphate acetyltransferase-acetate kinase pathway, acetyl-CoA => acetate (M00579)
- CAM (Crassulacean acid metabolism), dark (M00168)

Related pathways:
- Glycolysis / Gluconeogenesis; Citrate cycle (TCA cycle); Pentose phosphate pathway; Fructose and mannose metabolism; Ascorbate and aldarate metabolism; Purine metabolism; Glycine, serine and threonine metabolism; Lysine biosynthesis; Lysine degradation; Tyrosine metabolism; Phenylalanine metabolism; Chlorocyclohexane and chlorobenzene degradation; Benzoate degradation; Fluorobenzoate degradation; Phosphonate and phosphinate metabolism; Inositol phosphate metabolism; Pyruvate metabolism; Dioxin degradation; Xylene degradation; Toluene degradation; Chloroalkane and chloroalkene degradation; Naphthalene degradation; Aminobenzoate degradation; Glyoxylate and dicarboxylate metabolism; Styrene degradation; Methane metabolism; Carbon fixation by Calvin cycle; Other carbon fixation pathways; Vitamin B6 metabolism; Nicotinate and nicotinamide metabolism; Limonene degradation; Pinene, camphor and geraniol degradation; Nitrogen metabolism; Sulfur metabolism; Caprolactam degradation; Steroid degradation
